Alternate Carbon Metabolism in an organism or community that the file does not name
Subsystem of ML_bin_33_pep (JianfengLiu1/Biohydrogen_GEMs_iMeta), a genome-scale metabolic model of an organism or community that the file does not name. It holds 55 reactions and 35 genes.
The model file names no subsystems; reactions are grouped by the subsystem or pathway that their identifiers have in BiGG, VMH, KEGG or MetaCyc, so a group may be only a fragment of its pathway.

- D-Altronate -> 2-Dehydro-3-deoxy-D-gluconate + H2O in the cytosol. Altronate hydrolase (EC 4.2.1.7), no gene assigned. Rhea 15957, 15958; KEGG R01540; MetaNetX MNXR138045.
- 2-Dehydro-3-deoxy-D-gluconate + ATP -> 2-Dehydro-3-deoxy-D-gluconate 6-phosphate + ADP + H+ in the cytosol. 2-dehydro-3-deoxygluconokinase (EC 2.7.1.178, 2.7.1.45), encoded by ML_bin_33_GM001075. Rhea 14797, 14798; KEGG R01541; MetaNetX MNXR138209.
- L-Arabinose <-> L-Ribulose in the cytosol. L-arabinose isomerase (EC 5.3.1.4, 5.3.1.5), encoded by ML_bin_33_GM001195. MetaNetX MNXR95922.
- ATP + L-Ribulose -> ADP + H+ + L-Ribulose 5-phosphate in the cytosol. L-ribulokinase (L-ribulose) (EC 2.7.1.16), encoded by ML_bin_33_GM001198. Rhea 22072, 22073; KEGG R02439; MetaNetX MNXR103433.
- L-Ribulose 5-phosphate <-> D-Xylulose 5-phosphate in the cytosol. L-ribulose-phosphate 4-epimerase (EC 5.1.3.4), encoded by ML_bin_33_GM001197. Rhea 22368, 22369; KEGG R05850; MetaNetX MNXR103434.
- ATP + Deoxyribose -> 2-Deoxy-D-ribose 5-phosphate + ADP + H+ in the cytosol. Deoxyribokinase (EC 2.7.1.15), no gene assigned. KEGG R02750; MetaNetX MNXR97781.
- 2-Deoxy-D-ribose 1-phosphate <-> 2-Deoxy-D-ribose 5-phosphate in the cytosol. Phosphopentomutase 2 (deoxyribose) (EC 5.4.2.7), no gene assigned. Rhea 25205, 25206; KEGG R02749; MetaNetX MNXR103116.
- D-tartrate -> H2O + Oxaloacetate in the cytosol. D(-)-tartrate dehydratase (EC 4.2.1.81), encoded by ML_bin_33_GM000475. Rhea 18289, 18290; KEGG R00340; MetaNetX MNXR97802.
- D-Fructose 1-phosphate + H2O -> D-Fructose + Phosphate in the cytosol. D-fructose 1-phosphate phosphatase, encoded by ML_bin_33_GM000094.
- ATP + D-Fructose -> ADP + D-Fructose 6-phosphate + H+ in the cytosol. Hexokinase (D-fructose:ATP) (EC 2.7.1.1, 2.7.1.4), encoded by ML_bin_33_GM001022. KEGG R00867; MetaNetX MNXR100614.
- D-Fructose 6-phosphate + H2O -> D-Fructose + Phosphate in the cytosol. D-fructose 6-phosphate phosphatase, encoded by ML_bin_33_GM000094. MetaNetX MNXR99077.
- D-Glucose <-> D-Fructose in the cytosol. Xylose isomerase (EC 5.3.1.5), encoded by ML_bin_33_GM000576. Rhea 28546, 28547; KEGG R00307; MetaNetX MNXR105254.
- D-Mannose 6-phosphate <-> D-Fructose 6-phosphate in the cytosol. Mannose-6-phosphate isomerase (EC 5.3.1.8), encoded by ML_bin_33_GM001751. KEGG R01819; MetaNetX MNXR101382.
- D-Glucosamine 6-phosphate + H2O -> D-Fructose 6-phosphate + Ammonium in the cytosol. Glucosamine-6-phosphate deaminase (EC 3.5.99.6), no gene assigned. KEGG R00765; MetaNetX MNXR99905.
- H2O + Melibiose -> D-Galactose + D-Glucose in the cytosol. A-galactosidase (melibiose) (EC 3.2.1.22), encoded by ML_bin_33_GM001632. MetaNetX MNXR138470.
- ATP + D-Galactose <-> ADP + Alpha-D-Galactose 1-phosphate + H+ in the cytosol. Galactokinase (EC 2.7.1.6), no gene assigned. Rhea 13553, 13554; KEGG R01092; MetaNetX MNXR99985.
- Alpha-D-Galactose 1-phosphate + UDPglucose <-> D-Glucose 1-phosphate + UDPgalactose in the cytosol. UDPglucose--hexose-1-phosphate uridylyltransferase (EC 2.7.7.12), no gene assigned. Rhea 13989, 13990; KEGG R00955; MetaNetX MNXR143436.
- Maltoheptaose + Phosphate <-> D-Glucose 1-phosphate + Maltohexaose in the cytosol. Maltodextrin phosphorylase (maltoheptaose) (EC 2.4.1.1), no gene assigned. MetaNetX MNXR101634.
- D-Glucose 1-phosphate <-> D-Glucose 6-phosphate in the cytosol. Phosphoglucomutase (EC 5.4.2.2, 5.4.2.5, 5.4.2.8), encoded by ML_bin_33_GM000094. KEGG R08639; MetaNetX MNXR102548.
- H2O + Maltohexaose -> D-Glucose + Maltopentaose in the cytosol. Maltodextrin glucosidase (maltohexaose) (EC 3.2.1.20), encoded by ML_bin_33_GM001632. MetaNetX MNXR101622.
- H2O + Maltopentaose -> D-Glucose + Maltotetraose in the cytosol. Maltodextrin glucosidase (maltopentaose) (EC 3.2.1.20, 3.2.1.74), encoded by ML_bin_33_GM001632. MetaNetX MNXR101621.
- H2O + Maltotetraose -> D-Glucose + Maltotriose in the cytosol. Maltodextrin glucosidase (maltotetraose), encoded by ML_bin_33_GM001632. MetaNetX MNXR101620.
- H2O + Maltotriose -> D-Glucose + Maltose in the cytosol. Maltodextrin glucosidase (maltotriose) (EC 3.2.1.20), encoded by ML_bin_33_GM000669 or ML_bin_33_GM001632. MetaNetX MNXR101619.
- UDPglucose <-> UDPgalactose in the cytosol. UDPglucose 4-epimerase (EC 5.1.3.2), encoded by ML_bin_33_GM000716 or ML_bin_33_GM001885. Rhea 22168, 22169; KEGG R00291; MetaNetX MNXR143428.
- D-Glucuronate <-> D-Fructuronate in the cytosol. Glucuronate isomerase (D-glucuronate) (EC 5.3.1.12), encoded by ML_bin_33_GM000884. Rhea 13049, 13050; KEGG R01482; MetaNetX MNXR100468.
- D-Mannonate + NAD+ <-> D-Fructuronate + H+ + NADH in the cytosol. Mannonate oxidoreductase (EC 1.1.1.57), no gene assigned. Rhea 15729, 15730; KEGG R02454; MetaNetX MNXR101389.
- D-Galacturonate <-> D-Tagaturonate in the cytosol. Glucuronate isomerase (D-galacturonate) (EC 5.3.1.12), encoded by ML_bin_33_GM000884. KEGG R01983; MetaNetX MNXR100469.
- D-Altronate + NAD+ <-> H+ + NADH + D-Tagaturonate in the cytosol. Tagaturonate reductase (EC 1.1.1.58), no gene assigned. Rhea 17813, 17814; KEGG R02555; MetaNetX MNXR104710.
- 3-Phosphohydroxypyruvate + H2O -> Hydroxypyruvate + Phosphate in the cytosol. 3-phosphohydroxypyruvate phosphatase, no gene assigned.
- H+ + Hydroxypyruvate + NADH -> (R)-Glycerate + NAD+ in the cytosol. Hydroxypyruvate reductase (NADH) (EC 1.1.1.26, 1.1.1.29, 1.1.1.81), encoded by ML_bin_33_GM001074 or ML_bin_33_GM001459. Rhea 17905, 17906; KEGG R01388; MetaNetX MNXR100325.
- H+ + Hydroxypyruvate + NADPH -> (R)-Glycerate + NADP+ in the cytosol. Hydroxypyruvate reductase (NADPH) (EC 1.1.1.79, 1.1.1.81), encoded by ML_bin_33_GM000529 or ML_bin_33_GM001074. Rhea 18657, 18658; KEGG R01392; MetaNetX MNXR100336.
- H2O + Lactose -> D-Galactose + D-Glucose in the cytosol. B-galactosidase (EC 3.2.1.108, 3.2.1.23), encoded by ML_bin_33_GM000332 or ML_bin_33_GM000654. Rhea 10076, 10077; KEGG R01100, R06114; MetaNetX MNXR101000.
- H+ + L-Lactaldehyde + NADH <-> (S)-Propane-1,2-diol + NAD+ in the cytosol. Lacaldehyde reductase (S-propane-1,2-diol forming) (EC 1.1.1.77), encoded by ML_bin_33_GM000414. Rhea 15933, 15934; KEGG R02258; MetaNetX MNXR95714.
- H2O + Maltoheptaose -> D-Glucose + Maltohexaose in the cytosol. Maltodextrin glucosidase (maltoheptaose) (EC 3.2.1.20), encoded by ML_bin_33_GM001632. MetaNetX MNXR101623.
- Succinyl-CoA -> (S)-Methylmalonyl-CoA in the cytosol. Methylmalonyl-CoA mutase, encoded by ML_bin_33_GM001964. MetaNetX MNXR101660.
- H+ + (S)-Methylmalonyl-CoA -> CO2 + Propanoyl-CoA in the cytosol. Methylmalonyl-CoA decarboxylase (EC 4.1.1.41, 4.1.1.9), no gene assigned. Rhea 21396, 21397; KEGG R00923; MetaNetX MNXR101656.
- Phosphate + Propanoyl-CoA -> CoA + Propanoyl phosphate in the cytosol. Phosphate acetyltransferase (EC 2.3.1.222, 2.3.1.8), encoded by ML_bin_33_GM000438 or ML_bin_33_GM000592. Rhea 28046, 28047; KEGG R00921; MetaNetX MNXR102416.
- ADP + Propanoyl phosphate <-> ATP + Propionate (n-C3:0) in the cytosol. Propionate kinase (EC 2.7.2.15), encoded by ML_bin_33_GM000593. MetaNetX MNXR95897.
- ATP + CoA + Propionate (n-C3:0) -> ADP + Phosphate + Propanoyl-CoA in the cytosol. Acetate-CoA ligase (ADP-forming) (EC 6.2.1.13), no gene assigned. MetaNetX MNXR95221.
- (R)-Methylmalonyl-CoA <-> (S)-Methylmalonyl-CoA in the cytosol. Methylmalonyl-CoA epimerase (EC 5.1.99.1), encoded by ML_bin_33_GM001315. Rhea 20553, 20554; KEGG R02765; MetaNetX MNXR101657.
- Succinyl-CoA -> (R)-Methylmalonyl-CoA in the cytosol. Methylmalonyl-CoA mutase (EC 5.4.99.2), encoded by ML_bin_33_GM001964. Rhea 22888, 22889; KEGG R00833; MetaNetX MNXR101661.
- D-Mannonate -> 2-Dehydro-3-deoxy-D-gluconate + H2O in the cytosol. D-mannonate hydrolyase (EC 4.2.1.8), no gene assigned. Rhea 20097, 20098; KEGG R05606; MetaNetX MNXR138624.
- 2-Oxobutanoate + CoA -> Formate + Propanoyl-CoA in the cytosol. 2-Oxobutanoate formate lyase (EC 2.3.1.54), encoded by ML_bin_33_GM000443 or ML_bin_33_GM000444. Rhea 28054, 28055; KEGG R06987; MetaNetX MNXR102135.
- ATP + D-Tagatose 6-phosphate -> ADP + H+ + D-Tagatose 1,6-biphosphate in the cytosol. Phosphofructokinase (EC 2.7.1.11, 2.7.1.144, 2.7.1.56), encoded by ML_bin_33_GM001535. Rhea 12420, 12421; KEGG R03236; MetaNetX MNXR102509.
- D-Tagatose 1,6-biphosphate <-> Dihydroxyacetone phosphate + Glyceraldehyde 3-phosphate in the cytosol. Tagatose-bisphosphate aldolase (EC 4.1.2.40), no gene assigned. Rhea 22948, 22949; KEGG R01069; MetaNetX MNXR104798.
- Dihydroxyacetone phosphate + H2O -> Dihydroxyacetone + Phosphate in the cytosol. Alkaline phosphatase (EC 3.1.3.1, 3.1.3.2), encoded by ML_bin_33_GM000094 or ML_bin_33_GM000815. Rhea 51728, 51729; KEGG R01010; MetaNetX MNXR95764.
- D-Mannose 1-phosphate <-> D-Mannose 6-phosphate in the cytosol. Phosphomannomutase (EC 5.4.2.8), encoded by ML_bin_33_GM001438 or ML_bin_33_GM001581. Rhea 11140, 11141; KEGG R01818; MetaNetX MNXR101729.
- D-Xylose <-> D-Xylulose in the cytosol. Xylose isomerase (EC 5.3.1.5), encoded by ML_bin_33_GM000576. Rhea 22816, 22817; KEGG R01432; MetaNetX MNXR105253.
- ATP + D-Xylulose -> ADP + H+ + D-Xylulose 5-phosphate in the cytosol. Xylulokinase (EC 2.7.1.17), encoded by ML_bin_33_GM000577 or ML_bin_33_GM001198. Rhea 10964, 10965; KEGG R01639; MetaNetX MNXR105255.
- Glycerol 3-phosphate + H2O -> Glycerol + Phosphate in the cytosol. Glycerol-3-phosphatase (EC 3.1.3.2, 3.1.3.21), encoded by ML_bin_33_GM000425. KEGG R00841; MetaNetX MNXR99894.
- ATP + Glycerol -> ADP + Glycerol 3-phosphate + H+ in the cytosol. Glycerol kinase (EC 2.7.1.30), encoded by ML_bin_33_GM001132. Rhea 21644, 21645; KEGG R00847; MetaNetX MNXR100348.
- ATP + D-Gluconate -> 6-Phospho-D-gluconate + ADP + H+ in the cytosol. Gluconokinase (EC 2.7.1.12), no gene assigned. Rhea 19433, 19434; KEGG R01737; MetaNetX MNXR100390.
- 6-Phospho-D-gluconate + H2O -> D-Gluconate + Phosphate in the cytosol. Phosphogluconate phosphatase, encoded by ML_bin_33_GM000094.
- H2O + Alpha-D-Ribose 5-phosphate -> Phosphate + D-Ribose in the cytosol. Ribose 5-phosphate phosphatase, encoded by ML_bin_33_GM000094 or ML_bin_33_GM000425. MetaNetX MNXR103410.
- ATP + D-Ribose -> ADP + H+ + Alpha-D-Ribose 5-phosphate in the cytosol. Ribokinase (EC 2.7.1.15), encoded by ML_bin_33_GM000364. MetaNetX MNXR103431.

Genes: ML_bin_33_GM000094, ML_bin_33_GM000815, ML_bin_33_GM001195, ML_bin_33_GM001075, ML_bin_33_GM000475, ML_bin_33_GM000425, ML_bin_33_GM001632, ML_bin_33_GM001132, ML_bin_33_GM000884, ML_bin_33_GM001022, ML_bin_33_GM001074, ML_bin_33_GM001459, ML_bin_33_GM000529, ML_bin_33_GM000332, ML_bin_33_GM000654, ML_bin_33_GM000414, ML_bin_33_GM001751, ML_bin_33_GM000669, ML_bin_33_GM001315, ML_bin_33_GM001964, ML_bin_33_GM000443, ML_bin_33_GM000444, ML_bin_33_GM001535, ML_bin_33_GM001438, ML_bin_33_GM001581, ML_bin_33_GM000593, ML_bin_33_GM000438, ML_bin_33_GM000592, ML_bin_33_GM000364, ML_bin_33_GM001198, ML_bin_33_GM001197, ML_bin_33_GM000716, ML_bin_33_GM001885, ML_bin_33_GM000576, ML_bin_33_GM000577